Glycerolipid metabolism in Lacticaseibacillus casei
Subsystem of Lactobacillus casei Lpc-37 (Tjmoutinho/Lactobacillus), a genome-scale metabolic model of Lacticaseibacillus casei. It holds 3 reactions and 5 genes.
The model file names no subsystems; reactions are grouped by the subsystem or pathway that their identifiers have in BiGG, VMH, KEGG or MetaCyc, so a group may be only a fragment of its pathway.

1. glycerol:NAD+ 2-oxidoreductase, EC 1.1.1.6
   NAD + Glycerol <-> NADH + H+ + Glycerone  (cytosol)
   Genes: 1051656_._3_._peg_._1408 or 1051656_._3_._peg_._1408

2. ATP:glycerol 3-phosphotransferase, EC 2.7.1.30
   ATP + Glycerol <-> ADP + H+ + Glycerol-3-phosphate  (cytosol)
   Genes: 1051656_._3_._peg_._1986 or 1051656_._3_._peg_._2417

3. Glycerol:NAD+ oxidoreductase, EC 1.1.1.-, 1.1.1.1, 1.1.1.21
   NAD + Glycerol <-> NADH + H+ + D-Glyceraldehyde  (cytosol)
   Genes: 1051656_._3_._peg_._2232 or 1051656_._3_._peg_._312